Phosphate Metabolism in an organism or community that the file does not name
Subsystem of iTri101 (Robaina/cgem_galapagos), a genome-scale metabolic model of an organism or community that the file does not name. It holds 3 reactions and 2 genes.

1. myo-Inositol 1-phosphate phosphahydrolase (P_IP1), EC 3.1.3.25
   H2O + Inositol_1-phosphate -> Inorganic Phosphate + L-Inositol  (cytosol)
   Genes: Tery_0756 or Tery_4756

2. 1D-myo-Inositol 3-phosphate phosphahydrolase (P_IP3), EC 3.1.3.25
   H2O + Inositol_3-phosphate -> Inorganic Phosphate + L-Inositol  (cytosol)
   Genes: Tery_0756 or Tery_4756

3. myo-Inositol 4-phosphate phosphahydrolase (P_IP4), EC 3.1.3.25
   H2O + Inositol_4-phosphate -> Inorganic Phosphate + L-Inositol  (cytosol)
   Genes: Tery_0756 or Tery_4756